monolignol glucosides biosynthesis in an organism or community that the file does not name
Subsystem of PstKB (ampinzonv/PstKB), a genome-scale metabolic model of an organism or community that the file does not name. It holds 3 reactions.
The model file names no subsystems; reactions are grouped by the subsystem or pathway that their identifiers have in BiGG, VMH, KEGG or MetaCyc, so a group may be only a fragment of its pathway.

- UDP-glucose + Ferulaldehyde ⇌ UDP + 2-methoxy-4-[(1E)-3-oxoprop-1-en-1-yl]phenyl beta-D-glucopyranoside in the cytosol. RXN-91 (EC 2.4.1.-), no gene assigned. Rhea 57708; MetaNetX MNXR122643.
- UDP-glucose + Sinapaldehyde ⇌ UDP + (E)-sinapaldehyde glucopyranoside in the cytosol. RXN-92 (EC 2.4.1.-), no gene assigned. Rhea 57713; MetaNetX MNXR122700.
- UDP-glucose + Dihydroconiferyl alcohol ⇌ UDP + dihydroconiferyl alcohol glucoside in the cytosol. RXN-95 (EC 2.4.1.-), no gene assigned. MetaNetX MNXR122844.